beta-Alanine metabolism in Escherichia coli O111:H- (strain 11128 / EHEC)
Subsystem of Path2Models BMID000000141459, a genome-scale metabolic model of Escherichia coli O111:H- (strain 11128 / EHEC). It holds 9 reactions and 18 genes.
The model assigns no subsystems; reactions are grouped by the KEGG pathway of their KEGG reaction, so a group may be only a fragment of its pathway. Arrows are two-way because the pipeline did not curate directions.

- H2O + 5,6-dihydrouracil <-> H(+) + N-carbamoyl-beta-alaninate in the intracellular. 5,6-Dihydrouracil amidohydrolase (EC 3.5.2.2), encoded by ECO111_3611.
- H2O + 4-ammoniobutanal + NAD(+) <-> 2 H(+) + NADH(2-) + 4-aminobutanoate in the intracellular. 4-aminobutanal:NAD+ 1-oxidoreductase (EC 1.2.1.-, 1.2.1.19, 1.2.1.3), encoded by ECO111_1833.
- H(+) + 5'-S-methyl-5'-thioadenosine + spermine(4+) <-> spermidine(3+) + S-adenosylmethioninaminium in the intracellular. S-adenosylmethioninamine:spermidine 3-aminopropyltransferase (EC 2.5.1.16, 2.5.1.22), encoded by ECO111_0122.
- H2O + acryloyl-CoA(4-) <-> 3-hydroxypropanoyl-CoA(4-) in the intracellular. 3-Hydroxypropionyl-CoA hydro-lyase (EC 4.2.1.116, 4.2.1.17), encoded by ECO111_1787 or ECO111_3088 or ECO111_4672 or MetaCyc_GJCW_382_MONOMER.
- 3-oxopropanoate + L-glutamate <-> beta-alanine zwitterion + 2-oxoglutarate in the intracellular. beta-alanine:2-oxoglutarate aminotransferase (EC 2.6.1.19, 2.6.1.55), encoded by ECO111_1685 or ECO111_3386 or MetaCyc_GJCW_1736_MONOMER or MetaCyc_GJCW_3499_MONOMER.
- H(+) + diphosphate(3-) + AMP + (R)-pantothenate <-> beta-alanine zwitterion + ATP + (R)-pantoate in the intracellular. (R)-Pantoate:beta-alanine ligase (AMP-forming) (EC 6.3.2.1), encoded by ECO111_0134 or MetaCyc_GJCW_135_MONOMER.
- H(+) + L-aspartate(1-) <-> CO(2) + beta-alanine zwitterion in the intracellular. L-aspartate 1-carboxy-lyase (beta-alanine-forming) (EC 4.1.1.11, 4.1.1.15), encoded by ECO111_1883 or ECO111_4331 or ECO111_0132 or MetaCyc_GJCW_133_MONOMER.
- 3-oxopropanoate + L-alanine zwitterion <-> beta-alanine zwitterion + pyruvate in the intracellular. L-Alanine:3-oxopropanoate aminotransferase (EC 2.6.1.18), encoded by ECO111_1685 or ECO111_3386.
- H2O + propane-1,3-diamine + dioxygen <-> NH4(+) + hydrogen peroxide + 3-ammoniopropanal in the intracellular. primary-amine oxidase (EC 1.4.3.21, 1.4.3.22, 1.4.3.6), encoded by ECO111_1780.